Arginine and proline metabolism - Salmonella enterica subsp. enterica serovar Heidelberg 41578
KEGG pathway seeh00330
Organism: Salmonella enterica subsp. enterica serovar Heidelberg 41578 (Prokaryotes > Bacteria > Enterobacteria > Salmonella)
Derived from the reference map by orthology, which does not show that the pathway is active here.
Class: Metabolism > Amino acid metabolism

[Arginine succinyltransferase pathway, arginine => glutamate (module M00879, complete in this genome)]
1. L-Arginine => N2-Succinyl-L-arginine. Succinyl-CoA + L-Arginine <=> CoA + N2-Succinyl-L-arginine (R00832, EC 2.3.1.109). Catalysed by arginine N-succinyltransferase: SEEH1578_15750.
2. N2-Succinyl-L-arginine => N2-Succinyl-L-ornithine. N2-Succinyl-L-arginine + 2 H2O <=> N2-Succinyl-L-ornithine + CO2 + 2 Ammonia (R04189, EC 3.5.3.23). Catalysed by succinylarginine dihydrolase: SEEH1578_15760.
3. N2-Succinyl-L-ornithine => N-Succinyl-L-glutamate 5-semialdehyde. N2-Succinyl-L-ornithine + 2-Oxoglutarate <=> N-Succinyl-L-glutamate 5-semialdehyde + L-Glutamate (R04217, EC 2.6.1.81). Catalysed by succinylornithine aminotransferase: SEEH1578_15745.
4. N-Succinyl-L-glutamate 5-semialdehyde => N-Succinyl-L-glutamate. N-Succinyl-L-glutamate 5-semialdehyde + NAD+ + H2O <=> N-Succinyl-L-glutamate + NADH + H+ (R05049, EC 1.2.1.71). Catalysed by succinylglutamic semialdehyde dehydrogenase: astD (SEEH1578_15755).
5. N-Succinyl-L-glutamate => L-Glutamate. N-Succinyl-L-glutamate + H2O <=> L-Glutamate + Succinate (R00411, EC 3.5.1.96). Catalysed by succinylglutamate desuccinylase: SEEH1578_15765.

[Polyamine biosynthesis, arginine => agmatine => putrescine => spermidine (module M00133, complete in this genome)]
1. L-Arginine => Agmatine. L-Arginine <=> Agmatine + CO2 (R00566, EC 4.1.1.19). Catalysed by arginine decarboxylase: SEEH1578_07660; arginine decarboxylase: SEEH1578_01560.
2. Agmatine => Putrescine. Agmatine + H2O <=> Putrescine + Urea (R01157, EC 3.5.3.11). Catalysed by agmatinase: SEEH1578_01510.
3. New starting compound: S-Adenosyl-L-methionine => S-Adenosylmethioninamine. S-Adenosyl-L-methionine + H+ <=> S-Adenosylmethioninamine + CO2 (R00178, EC 4.1.1.50). Catalysed by S-adenosylmethionine decarboxylase: SEEH1578_09905.
4. S-Adenosylmethioninamine + Putrescine => Spermidine. S-Adenosylmethioninamine + Putrescine <=> 5'-Methylthioadenosine + Spermidine (R01920, EC 2.5.1.16). Catalysed by spermidine synthase: SEEH1578_09910.

[Proline biosynthesis, glutamate => proline (module M00015, complete in this genome)]
1. L-Glutamate => L-Glutamyl 5-phosphate. ATP + L-Glutamate <=> ADP + L-Glutamyl 5-phosphate (R00239, EC 2.7.2.11). Catalysed by glutamate 5-kinase: SEEH1578_10710.
2. L-Glutamyl 5-phosphate => L-Glutamate 5-semialdehyde. L-Glutamate 5-semialdehyde + Orthophosphate + NADP+ <=> L-Glutamyl 5-phosphate + NADPH + H+ (R03313, EC 1.2.1.41). Catalysed by glutamate-5-semialdehyde dehydrogenase: proA (SEEH1578_10715).
3. L-Glutamate 5-semialdehyde <=> (S)-1-Pyrroline-5-carboxylate. L-Glutamate 5-semialdehyde <=> (S)-1-Pyrroline-5-carboxylate + H2O (R03314). Non-enzymatic.
4. (S)-1-Pyrroline-5-carboxylate <=> L-Proline. L-Proline + NADP+ <=> (S)-1-Pyrroline-5-carboxylate + NADPH + H+ (R01251, EC 1.5.1.2). Catalysed by pyrroline-5-carboxylate reductase: SEEH1578_11350.

[Proline degradation, proline => glutamate (module M00970, complete in this genome)]
1. L-Proline => (S)-1-Pyrroline-5-carboxylate. L-Proline + Quinone <=> (S)-1-Pyrroline-5-carboxylate + Hydroquinone (R01253, EC 1.5.5.2). Catalysed by RHH-type transcriptional regulator, proline utilization regulon repressor / proline dehydrogenase / delta 1-pyrroline-5-carboxylate dehydrogenase: putA (SEEH1578_14840).
2. (S)-1-Pyrroline-5-carboxylate <=> L-Glutamate 5-semialdehyde. L-Glutamate 5-semialdehyde <=> (S)-1-Pyrroline-5-carboxylate + H2O (R03314). Non-enzymatic.
3. L-Glutamate 5-semialdehyde => L-Glutamate. L-Glutamate 5-semialdehyde + NADP+ + H2O <=> L-Glutamate + NADPH + H+ (R13148, EC 1.2.1.88). Catalysed by RHH-type transcriptional regulator, proline utilization regulon repressor / proline dehydrogenase / delta 1-pyrroline-5-carboxylate dehydrogenase: putA.

[Further reactions]
* gamma-L-Glutamylputrescine => gamma-Glutamyl-gamma-aminobutyraldehyde. gamma-L-Glutamylputrescine + H2O + Oxygen <=> gamma-Glutamyl-gamma-aminobutyraldehyde + Ammonia + Hydrogen peroxide (R07415, EC 1.4.3.-). Catalysed by gamma-glutamylputrescine oxidase: SEEH1578_01770.
* (S)-1-Pyrroline-5-carboxylate <=> L-Proline. L-Proline + NAD+ <=> (S)-1-Pyrroline-5-carboxylate + NADH + H+ (R01248, EC 1.5.1.2). Catalysed by pyrroline-5-carboxylate reductase: SEEH1578_11350.
* L-Ornithine => Putrescine. L-Ornithine <=> Putrescine + CO2 (R00670, EC 4.1.1.17). Catalysed by ornithine decarboxylase: SEEH1578_01695, SEEH1578_12905.
* 4-Aminobutyraldehyde => 4-Aminobutanoate. 4-Aminobutyraldehyde + NAD+ + H2O <=> 4-Aminobutanoate + NADH + H+ (R02549, EC 1.2.1.19). Catalysed by aminobutyraldehyde dehydrogenase: SEEH1578_17235.
* Putrescine => N-Acetylputrescine. Acetyl-CoA + Putrescine <=> CoA + N-Acetylputrescine (R01154, EC 2.3.1.57). Catalysed by diamine N-acetyltransferase: SEEH1578_16730.
* Putrescine => 4-Aminobutyraldehyde. Putrescine + 2-Oxoglutarate <=> 4-Aminobutyraldehyde + L-Glutamate (R01155, EC 2.6.1.82). Catalysed by putrescine aminotransferase: SEEH1578_02230.
* Creatinine => N-Methylhydantoin. Creatinine + H2O <=> N-Methylhydantoin + Ammonia (R02922, EC 3.5.4.21). Catalysed by cytosine/creatinine deaminase: SEEH1578_02775.
* L-Glutamate 5-semialdehyde => L-Glutamate. L-Glutamate 5-semialdehyde + NAD+ + H2O <=> L-Glutamate + NADH + H+ (R00245, EC 1.2.1.88). Catalysed by RHH-type transcriptional regulator, proline utilization regulon repressor / proline dehydrogenase / delta 1-pyrroline-5-carboxylate dehydrogenase: putA.
* (S)-1-Pyrroline-5-carboxylate => L-Glutamate. (S)-1-Pyrroline-5-carboxylate + NAD+ + 2 H2O <=> L-Glutamate + NADH + H+ (R00707, EC 1.2.1.88). Catalysed by RHH-type transcriptional regulator, proline utilization regulon repressor / proline dehydrogenase / delta 1-pyrroline-5-carboxylate dehydrogenase: putA.
* L-1-Pyrroline-3-hydroxy-5-carboxylate => Hydroxyproline. Hydroxyproline + NAD+ <=> L-1-Pyrroline-3-hydroxy-5-carboxylate + NADH + H+ (R03291, EC 1.5.1.2). Catalysed by pyrroline-5-carboxylate reductase: SEEH1578_11350.
* L-1-Pyrroline-3-hydroxy-5-carboxylate => Hydroxyproline. Hydroxyproline + NADP+ <=> L-1-Pyrroline-3-hydroxy-5-carboxylate + NADPH + H+ (R03293, EC 1.5.1.2). Catalysed by pyrroline-5-carboxylate reductase: SEEH1578_11350.
* L-4-Hydroxyglutamate semialdehyde => L-erythro-4-Hydroxyglutamate. L-erythro-4-Hydroxyglutamate + NADH + H+ <=> L-4-Hydroxyglutamate semialdehyde + NAD+ + H2O (R05051, EC 1.2.1.88). Catalysed by RHH-type transcriptional regulator, proline utilization regulon repressor / proline dehydrogenase / delta 1-pyrroline-5-carboxylate dehydrogenase: putA.
* L-erythro-4-Hydroxyglutamate => (4R)-4-Hydroxy-2-oxoglutarate. L-erythro-4-Hydroxyglutamate + 2-Oxoglutarate <=> (4R)-4-Hydroxy-2-oxoglutarate + L-Glutamate (R05052, EC 2.6.1.1). Catalysed by aspartate aminotransferase: SEEH1578_14190.
* L-1-Pyrroline-3-hydroxy-5-carboxylate => L-erythro-4-Hydroxyglutamate. L-1-Pyrroline-3-hydroxy-5-carboxylate + NAD+ + 2 H2O <=> L-erythro-4-Hydroxyglutamate + NADH + H+ (R04444, EC 1.2.1.88). Catalysed by RHH-type transcriptional regulator, proline utilization regulon repressor / proline dehydrogenase / delta 1-pyrroline-5-carboxylate dehydrogenase: putA.
* L-1-Pyrroline-3-hydroxy-5-carboxylate => L-erythro-4-Hydroxyglutamate. L-1-Pyrroline-3-hydroxy-5-carboxylate + NADP+ + 2 H2O <=> L-erythro-4-Hydroxyglutamate + NADPH + H+ (R04445, EC 1.2.1.88). Catalysed by RHH-type transcriptional regulator, proline utilization regulon repressor / proline dehydrogenase / delta 1-pyrroline-5-carboxylate dehydrogenase: putA.
* Peptide => L-Proline. Peptide + H2O <=> L-Proline + Peptide (R00135, EC 3.4.11.5). Catalysed by proline iminopeptidase: SEEH1578_16135.

[Modules complete in this genome]
* Polyamine biosynthesis, arginine => agmatine => putrescine => spermidine (M00133)
* Proline biosynthesis, glutamate => proline (M00015)
* Arginine succinyltransferase pathway, arginine => glutamate (M00879)
* Proline degradation, proline => glutamate (M00970)
